Pathway: Sulfur cycle - Mucilaginibacter gotjawali
KEGG pathway mgot01320
Organism: Mucilaginibacter gotjawali (Prokaryotes > Bacteria > Bacteroidota > Mucilaginibacter)
Derived from the reference map by orthology, which does not show that the pathway is active here.
Class: Pathway map

Sulfur is one of the six most common chemical elements CHNOPS that constitute living organisms. This map shows a biogeochemical cycle of sulfur compounds and how different microorganisms are responsible for chemical transformations under different environments including atmospheric, hydrospheric and lithospheric environments. Details of chemical reactions and responsible enzymes are shown in map00920 for Sulfur metabolism. Here chemical transformations are represented by KEGG modules, including sulfur reduction from elemental sulfur to hydrogen sulfide by sulfur-reducing bacteria and archaea, sulfide oxidation from hydrogen sulfide to elemental sulfur by sulfur-oxidizing phototrophs, sulfur oxidataion from thiosulfate to sulfate by sulfur-oxidizing chemotrophs, dissimilatory sulfate reduction by sulfate-reducing bacteria and archaea, and assimilatory sulfate reduction by both prokaryotes and eukaryotes excluding animals.

Assimilatory sulfate reduction, sulfate => H2S (module M00176, complete in this genome):
Step 1: Sulfate => Adenylyl sulfate. ATP + Sulfate <=> Diphosphate + Adenylyl sulfate (R00529, EC 2.7.7.4). Catalysed by sulfate adenylyltransferase subunit 1: cysNC (MgSA37_03587); sulfate adenylyltransferase subunit 2: cysD (MgSA37_03588).
Step 2: Adenylyl sulfate => 3'-Phosphoadenylyl sulfate. ATP + Adenylyl sulfate <=> ADP + 3'-Phosphoadenylyl sulfate (R00509, EC 2.7.1.25). Catalysed by adenylylsulfate kinase: cysC (MgSA37_03589).
Step 3: 3'-Phosphoadenylyl sulfate => Sulfite. Thioredoxin + 3'-Phosphoadenylyl sulfate <=> Thioredoxin disulfide + Sulfite + Adenosine 3',5'-bisphosphate (R02021, EC 1.8.4.8). Catalysed by phosphoadenosine phosphosulfate reductase: cysH (MgSA37_02811).
Step 4: Sulfite => Hydrogen sulfide. Hydrogen sulfide + 6 Oxidized ferredoxin + 3 H2O <=> Sulfite + 6 Reduced ferredoxin + 6 H+ (R00859, EC 1.8.7.1). Catalysed by sulfite reductase (ferredoxin): sir (MgSA37_02808).

Other genes on the map:
- MgSA37_00081: hypothetical protein [K16937; EC 1.8.5.2]

Modules complete in this genome:
- Assimilatory sulfate reduction, sulfate => H2S (M00176)
